Cardiolipin Biosynthesis CL(i-16:0/17:0/i-22:0/25:0) (SMP0318168)

Organism: Mus musculus
Category: Metabolite Pathway / Metabolic

Description:
Cardiolipin (CL) is an important component of the inner mitochondrial membrane where it constitutes about 20% of the total lipid composition. It is essential for the optimal function of numerous enzymes that are involved in mitochondrial energy metabolism (Wikipedia). Cardiolipin biosynthesis occurs mainly in the mitochondria, but there also exists an alternative synthesis route for CDP-diacylglycerol that takes place in the endoplasmic reticulum. This second route may supplement this pathway. All membrane-localized enzymes are coloured dark green in the image. First, dihydroxyacetone phosphate (or glycerone phosphate) from glycolysis is used by the cytosolic enzyme glycerol-3-phosphate dehydrogenase [NAD(+)] to synthesize sn-glycerol 3-phosphate. Second, the mitochondrial outer membrane enzyme glycerol-3-phosphate acyltransferase esterifies an acyl-group to the sn-1 position of sn-glycerol 3-phosphate to form 1-acyl-sn-glycerol 3-phosphate (lysophosphatidic acid or LPA). Third, the enzyme 1-acyl-sn-glycerol-3-phosphate acyltransferase converts LPA into phosphatidic acid (PA or 1,2-diacyl-sn-glycerol 3-phosphate) by esterifying an acyl-group to the sn-2 position of the glycerol backbone. PA is then transferred to the inner mitochondrial membrane to continue cardiolipin synthesis. Fourth, magnesium-dependent phosphatidate cytidylyltransferase catalyzes the conversion of PA into CDP-diacylglycerol. Fifth, CDP-diacylglycerol--glycerol-3-phosphate 3-phosphatidyltransferase synthesizes phosphatidylglycerophosphate (PGP). Sixth, phosphatidylglycerophosphatase and protein-tyrosine phosphatase dephosphorylates PGP to form phosphatidylglycerol (PG). Last, cardiolipin synthase catalyzes the synthesis of cardiolipin by transferring a phosphatidyl group from a second CDP-diacylglycerol to PG. It requires a divalent metal cation cofactor.

Reactions among these elements:
1. Dihydroxyacetone phosphate + NADH => Glycerol 3-phosphate + NAD; catalysed by Glycerol-3-phosphate dehydrogenase [NAD(+)], cytoplasmic (Gpd1)

Proteins:
Glycerol-3-phosphate dehydrogenase [NAD(+)], cytoplasmic (Gpd1, P13707); Glycerol-3-phosphate dehydrogenase [NAD(+)], cytoplasmic (Gpd1, Q5DTS5); 1-Acyl-sn-glycerol-3-phosphate acyltransferase epsilon (Agpat5, Q9D1E8); 1-acyl-sn-glycerol-3-phosphate acyltransferase epsilon (Agpat5, Q8CGN6); Phosphatidate cytidylyltransferase 2 (Cds2, Q99L43); Phosphatidate cytidylyltransferase 2 (Cds2, Q6NSU1); CDP-diacylglycerol--glycerol-3-phosphate 3-phosphatidyltransferase, mitochondrial (Pgs1, Q8BHF7); CDP-diacylglycerol--glycerol-3-phosphate 3-phosphatidyltransferase, mitochondrial (Pgs1, Q8R4R7); Phosphatidylglycerophosphatase and protein-tyrosine phosphatase 1 (Ptpmt1, Q66GT5); Phosphatidylglycerophosphatase and protein-tyrosine phosphatase 1 (Ptpmt1, Q9D622); Glycerol-3-phosphate acyltransferase; Cardiolipin synthase

Genes in the diagram:
Gpam, Crls1

Metabolites:
Coenzyme A; Cytidine monophosphate; Cytidine triphosphate; Dihydroxyacetone phosphate; Glycerol 3-phosphate; Heptadecanoyl-CoA; Hydrogen Ion; Isohexadecanoyl-CoA; NAD; NADH; PG(16:0/16:0); Phosphate; Pyrophosphate; Water

References:
PMID 3027100, PMID 3755721, PMID 3015943, PMID 1721057, PMID 16682971, PMID 16141072